Valine, leucine, and isoleucine metabolism in Clostridium botulinum A str. ATCC 3502
Subsystem of AGORA 1.03 Clostridium botulinum A str. ATCC 3502, a genome-scale metabolic model of Clostridium botulinum A str. ATCC 3502. It holds 17 reactions and 16 genes.

1. dihydroxy-acid dehydratase (2,3-dihydroxy-3-methylbutanoate) (DHAD1), EC 4.2.1.9
   (R)-2,3-Dihydroxy-3-methylbutanoate -> 3-methyl-2-oxobutanoate + H2O  (cytosol)
   Genes: g.1398.peg.2298

2. 2-oxoisovalerate dehydrogenase (acylating; 3-methyl-2-oxobutanoate) (OIVD2), EC 1.2.1.25
   3-methyl-2-oxobutanoate + CoA + NAD+ -> CO2 + isobutyryl-CoA(4-) + NADH  (cytosol)

3. acyl-CoA dehydrogenase (Isobutiryl-CoA) (ACOADH2), EC 1.3.99.2
   2 isobutyryl-CoA(4-) + O2 -> 2 2-Methylprop-2-enoyl-CoA + 2 H2O  (cytosol)
   Genes: g.1398.peg.2348 or g.1398.peg.2852 or g.1398.peg.2970 or g.1398.peg.1344

4. Valine Transaminase (VALTA), EC 2.6.1.42, 2.6.1.6
   2-Oxoglutarate + L-valine <-> 3-methyl-2-oxobutanoate + L-glutamate(1-)  (cytosol)
   Genes: g.1398.peg.1215

5. Isoleucine Transaminase (ILETA), EC 2.6.1.42
   2-Oxoglutarate + L-isoleucine <-> 3-methyl-2-oxopentanoate + L-glutamate(1-)  (cytosol)
   Genes: g.1398.peg.1215

6. 2-oxoisovalerate dehydrogenase (acylating; 3-methyl-2-oxopentanoate) (OIVD3), EC 1.2.1, 1.2.1.25
   3-methyl-2-oxopentanoate + CoA + NAD+ -> 2-methylbutanoyl-CoA(4-) + CO2 + NADH  (cytosol)
   Genes: unknown gene

7. (S)-2-methylbutanoyl-CoA:oxygen 2,3-oxidoreductase (ACOAD20), EC 1.3.99.2
   2 2-methylbutanoyl-CoA(4-) + O2 -> 2 2-methylcrotonoyl-CoA(4-) + 2 H2O  (cytosol)
   Genes: g.1398.peg.2348 or g.1398.peg.2852 or g.1398.peg.2970 or g.1398.peg.1344

8. Leucine Transaminase (LEUTA), EC 2.6.1.42, 2.6.1.6, 2.6.1.67
   2-Oxoglutarate + L-leucine <-> 4-methyl-2-oxopentanoate + L-glutamate(1-)  (cytosol)
   Genes: 413999.7.peg.2739

9. 2-oxoisovalerate dehydrogenase (acylating; 4-methyl-2-oxopentaoate) (OIVD1r), EC 1.2.1, 1.2.1.25
   4-methyl-2-oxopentanoate + CoA + NAD+ <-> CO2 + Isovaleryl-CoA + NADH  (cytosol)
   Genes: unknown gene

10. (R)-2-Hydroxyisocaproate oxidoreductase (R2HICR)
   4-methyl-2-oxopentanoate + H+ + NADH <-> NAD+ + (R)-2-Hydroxyisocaproate  (cytosol)
   Genes: 413999.7.peg.3259

11. Isocaproyl-CoA:(R)-2-Hydroxyisocaproate CoA-transferase (ICCOAR2HICCOAT)
   Isocaproyl-CoA + (R)-2-Hydroxyisocaproate <-> Isocaproate + (R)-2-Hydroxyisocaproyl-CoA  (cytosol)
   Genes: 413999.7.peg.2167

12. Hydroxyisocaproyl-CoA dehydratase (HICCOAD)
   (R)-2-Hydroxyisocaproyl-CoA -> H2O + Isocaprenoyl-CoA  (cytosol)
   Genes: 413999.7.peg.2165 and 413999.7.peg.2166

13. Isocaprenoyl-CoA oxidoreductase, electron bifurcating (ICPRENCOADH)
   Oxidized ferredoxin + 2 H+ + Isocaprenoyl-CoA + 2 NADH <-> Reduced ferredoxin + Isocaproyl-CoA + 2 NAD+  (cytosol)
   Genes: 413999.7.peg.2162 and 413999.7.peg.2163 and 413999.7.peg.2164

14. Dihydroxy-acid dehydratase (2,3-dihydroxy-3-methylpentanoate) (DHAD2), EC 4.2.1.9
   (R)-2,3-Dihydroxy-3-methylpentanoate -> 3-methyl-2-oxopentanoate + H2O  (cytosol)
   Genes: g.1398.peg.2298

15. Leucine oxidation by gut bacteria (LEUO)
   2 H2O + 3 L-leucine -> CO2 + 2 Isocaproate + Isovalerate, 3-Methylbutanoate + 3 Ammonium  (cytosol)

16. 3-oxoacid CoA-transferase (Succinyl-CoA: acetoacetate) (OCOAT1r)
   acetoacetate + Succinyl-CoA <-> Acetoacetyl-CoA + Succinate  (cytosol)
   Genes: g.1398.peg.2119 and g.1398.peg.2226

17. Valine oxidation by gut bacteria (VALO)
   4 H2O + 5 L-valine -> CO2 + H+ + 6 Isobutyrate, 2-Methylpropanoate + 5 Ammonium  (cytosol)